# Biosynthesis of nucleotide sugars - Microbacterium horticulturae
KEGG pathway mhot01250
Organism: Microbacterium horticulturae (Prokaryotes > Bacteria > Actinomycetota > Microbacterium)
Derived from the reference map by orthology, which does not show that the pathway is active here.
Only part of this genome's gene assignments is listed here.
Class: Pathway map

## UDP-MurNAc biosynthesis, Fru-6P => UDP-MurNAc (module M00995, complete in this genome)
Step 1: D-Fructose 6-phosphate => D-Glucosamine 6-phosphate. L-Glutamine + D-Fructose 6-phosphate <=> L-Glutamate + D-Glucosamine 6-phosphate (R00768, EC 2.6.1.16). Catalysed by glutamine---fructose-6-phosphate transaminase (isomerizing): glmS (PU630_12880).
Step 2: D-Glucosamine 6-phosphate => alpha-D-Glucosamine 1-phosphate. alpha-D-Glucosamine 1-phosphate <=> D-Glucosamine 6-phosphate (R02060, EC 5.4.2.10). Catalysed by phosphoglucosamine mutase: glmM (PU630_12965).
Step 3: alpha-D-Glucosamine 1-phosphate => N-Acetyl-alpha-D-glucosamine 1-phosphate. Acetyl-CoA + alpha-D-Glucosamine 1-phosphate <=> CoA + N-Acetyl-alpha-D-glucosamine 1-phosphate (R05332, EC 2.3.1.157). Catalysed by bifunctional UDP-N-acetylglucosamine pyrophosphorylase / glucosamine-1-phosphate N-acetyltransferase: glmU (PU630_10265).
Step 4: N-Acetyl-alpha-D-glucosamine 1-phosphate => UDP-N-acetyl-alpha-D-glucosamine. UTP + N-Acetyl-alpha-D-glucosamine 1-phosphate <=> Diphosphate + UDP-N-acetyl-alpha-D-glucosamine (R00416, EC 2.7.7.23). Catalysed by bifunctional UDP-N-acetylglucosamine pyrophosphorylase / glucosamine-1-phosphate N-acetyltransferase: glmU.
Step 5: UDP-N-acetyl-alpha-D-glucosamine => UDP-N-acetyl-3-(1-carboxyvinyl)-D-glucosamine. Phosphoenolpyruvate + UDP-N-acetyl-alpha-D-glucosamine <=> UDP-N-acetyl-3-(1-carboxyvinyl)-D-glucosamine + Orthophosphate (R00660, EC 2.5.1.7). Catalysed by UDP-N-acetylglucosamine 1-carboxyvinyltransferase: murA (PU630_08940).
Step 6: UDP-N-acetyl-3-(1-carboxyvinyl)-D-glucosamine => UDP-N-acetylmuramate. Reaction R03191 or R03192.

## UDP-Glc biosynthesis, Glc => UDP-Glc (module M00549, complete in this genome)
Step 1: alpha-D-Glucose => alpha-D-Glucose 6-phosphate. Polyphosphate + alpha-D-Glucose <=> Polyphosphate + alpha-D-Glucose 6-phosphate (R02189, EC 2.7.1.63). Catalysed by polyphosphate glucokinase: PU630_07705.
Step 2: alpha-D-Glucose 6-phosphate => D-Glucose 1-phosphate. D-Glucose 1-phosphate <=> alpha-D-Glucose 6-phosphate (R00959, EC 5.4.2.2). Catalysed by phosphoglucomutase: pgm (PU630_02510).
Step 3: D-Glucose 1-phosphate => UDP-glucose. UTP + D-Glucose 1-phosphate <=> Diphosphate + UDP-glucose (R00289, EC 2.7.7.9). Catalysed by UTP--glucose-1-phosphate uridylyltransferase: galU (PU630_11065).

## UDP-Gal biosynthesis, Gal => UDP-Gal (module M00554, complete in this genome)
Step 1: alpha-D-Galactose => alpha-D-Galactose 1-phosphate. ATP + alpha-D-Galactose <=> ADP + alpha-D-Galactose 1-phosphate (R01092, EC 2.7.1.6). Catalysed by galactokinase: galK (PU630_02405).
Step 2: alpha-D-Galactose 1-phosphate => UDP-alpha-D-galactose. UDP-glucose + alpha-D-Galactose 1-phosphate <=> D-Glucose 1-phosphate + UDP-alpha-D-galactose (R00955, EC 2.7.7.12). Catalysed by UDPglucose--hexose-1-phosphate uridylyltransferase: galT (PU630_02410).

## dTDP-L-Rha biosynthesis, Glc-1P => dTDP-L-Rha (module M00793, complete in this genome)
Step 1: D-Glucose 1-phosphate => dTDP-glucose. dTTP + D-Glucose 1-phosphate <=> Diphosphate + dTDP-glucose (R02328, EC 2.7.7.24). Catalysed by glucose-1-phosphate thymidylyltransferase: rfbA (PU630_11700).
Step 2: dTDP-glucose => dTDP-4-oxo-6-deoxy-D-glucose. dTDP-glucose <=> dTDP-4-oxo-6-deoxy-D-glucose + H2O (R06513, EC 4.2.1.46). Catalysed by dTDP-glucose 4,6-dehydratase: rfbB (PU630_11705).
Step 3: dTDP-4-oxo-6-deoxy-D-glucose => dTDP-4-dehydro-beta-L-rhamnose. Reaction R06514.
Step 4: dTDP-4-dehydro-beta-L-rhamnose => dTDP-L-rhamnose. Reaction R02777.

## ADP-LDmanHep biosynthesis, sedoheptulose-7P => ADP-LDmanHep (module M00064, partly present)
Step 1: Sedoheptulose 7-phosphate => D-glycero-beta-D-manno-Heptose 7-phosphate. Reaction R05645.
Step 2: D-glycero-beta-D-manno-Heptose 7-phosphate => D-glycero-beta-D-manno-Heptose 1,7-bisphosphate. ATP + D-glycero-beta-D-manno-Heptose 7-phosphate <=> ADP + D-glycero-beta-D-manno-Heptose 1,7-bisphosphate (R05646, EC 2.7.1.167). Catalysed by D-beta-D-heptose 7-phosphate kinase / D-beta-D-heptose 1-phosphate adenosyltransferase: PU630_02705, rfaE2 (PU630_02720).
Step 3: D-glycero-beta-D-manno-Heptose 1,7-bisphosphate => D-glycero-beta-D-manno-Heptose 1-phosphate. D-glycero-beta-D-manno-Heptose 1,7-bisphosphate + H2O <=> D-glycero-beta-D-manno-Heptose 1-phosphate + Orthophosphate (R05647, EC 3.1.3.82). Catalysed by D-glycero-D-manno-heptose 1,7-bisphosphate phosphatase: PU630_02680.
Step 4: D-glycero-beta-D-manno-Heptose 1-phosphate => ADP-D-glycero-beta-D-manno-heptose. ATP + D-glycero-beta-D-manno-Heptose 1-phosphate <=> Diphosphate + ADP-D-glycero-beta-D-manno-heptose (R05644, EC 2.7.7.70). Catalysed by D-beta-D-heptose 7-phosphate kinase / D-beta-D-heptose 1-phosphate adenosyltransferase: PU630_02705, rfaE2.
Step 5: ADP-D-glycero-beta-D-manno-heptose => ADP-L-glycero-beta-D-manno-heptose. Reaction R05176.

## Further reactions
- D-Fructose 6-phosphate <=> D-Mannose 6-phosphate. D-Mannose 6-phosphate <=> D-Fructose 6-phosphate (R00772, EC 5.3.1.8). Catalysed by mannose-6-phosphate isomerase: manA (PU630_01635).
- D-glycero-alpha-D-manno-Heptose 1,7-bisphosphate => D-glycero-alpha-D-manno-Heptose 1-phosphate. D-glycero-alpha-D-manno-Heptose 1,7-bisphosphate + H2O <=> D-glycero-alpha-D-manno-Heptose 1-phosphate + Orthophosphate (R09771, EC 3.1.3.83). Catalysed by D-glycero-D-manno-heptose 1,7-bisphosphate phosphatase: PU630_02680.
- UDP-N-acetyl-alpha-D-glucosamine <=> UDP-N-acetyl-D-mannosamine (R00420, EC 5.1.3.14). Catalysed by UDP-N-acetylglucosamine 2-epimerase (non-hydrolysing): wecB (PU630_10060).
- UDP-glucose <=> UDP-alpha-D-galactose (R00291, EC 5.1.3.2). Catalysed by UDP-glucose 4-epimerase: galE (PU630_02425).
- D-Glucose 1-phosphate => ADP-glucose. ATP + D-Glucose 1-phosphate <=> Diphosphate + ADP-glucose (R00948, EC 2.7.7.27). Catalysed by glucose-1-phosphate adenylyltransferase: glgC (PU630_06745).

## Modules complete in this genome
- UDP-Glc biosynthesis, Glc => UDP-Glc (M00549)
- UDP-Gal biosynthesis, Gal => UDP-Gal (M00554)
- dTDP-L-Rha biosynthesis, Glc-1P => dTDP-L-Rha (M00793)
- UDP-GlcNAc biosynthesis, prokaryotes, Fru-6P => UDP-GlcNAc (M00909)
- UDP-MurNAc biosynthesis, Fru-6P => UDP-MurNAc (M00995)
- GDP-Man biosynthesis, Fru-6P => GDP-Man (M01000)
